Lactobacillus parabuchneri strain FAM21731 (Tjmoutinho/Lactobacillus): Pyrimidine metabolism
Organism: Lentilactobacillus parabuchneri
38 reactions and 36 genes.
The model file names no subsystems; reactions are grouped by the subsystem or pathway that their identifiers have in BiGG, VMH, KEGG or MetaCyc, so a group may be only a fragment of its pathway.

1. ATP:CMP phosphotransferase, EC 2.7.4.14, 2.7.4.25
   ATP + CMP + H+ ⇌ ADP + CDP  (cytosol)
   Genes: 152331_._16_._peg_._2340

2. 2'-Deoxycytidine diphosphate:oxidized-thioredoxin 2'-oxidoreductase, EC 1.17.4.1
   CDP + trdrd → H2O + dCDP + trdox  (cytosol)
   Genes: 152331_._16_._peg_._1192 and 152331_._16_._peg_._1925 and 152331_._16_._peg_._1926

3. ATP:dCMP phosphotransferase, EC 2.7.4.14, 2.7.4.25
   ATP + H+ + dCMP ⇌ ADP + dCDP  (cytosol)
   Genes: 152331_._16_._peg_._2340

4. NADPH:oxidized-thioredoxin oxidoreductase, EC 1.6.4.5, 1.8.1.9
   NADPH + H+ + trdox ⇌ NADP + trdrd  (cytosol)
   Genes: 152331_._16_._peg_._1974 or 152331_._16_._peg_._434

5. 2'-Deoxyuridine 5'-diphosphate:oxidized-thioredoxin 2'-oxidoreductase, EC 1.17.4.1
   UDP + trdrd → H2O + dUDP + trdox  (cytosol)
   Genes: 152331_._16_._peg_._1192 and 152331_._16_._peg_._1925 and 152331_._16_._peg_._1926

6. ATP:dUMP phosphotransferase, EC 2.7.4.4, 2.7.4.9
   ATP + H+ + dUMP ⇌ ADP + dUDP  (cytosol)
   Genes: 152331_._16_._peg_._2243

7. 2'-Deoxyuridine 5'-triphosphate:oxydized-thioredoxin 2'-oxidoreductase, EC 1.17.4.2
   CTP + trdrd → H2O + dCTP + trdox  (cytosol)

8. dCMP aminohydrolase, EC 3.5.4.12
   H2O + H+ + dCMP → NH3 + dUMP  (cytosol)
   Genes: 152331_._16_._peg_._149

9. ATP:deoxyuridine 5'-phosphotransferase, EC 2.7.1.21
   ATP + Deoxyuridine ⇌ ADP + H+ + dUMP  (cytosol)
   Genes: 152331_._16_._peg_._40

10. 5,10-Methylenetetrahydrofolate:dUMP C-methyltransferase, EC 2.1.1.45
   5-10-Methylenetetrahydrofolate + dUMP → dTMP + Dihydrofolate  (cytosol)
   Genes: 152331_._16_._peg_._2332

11. ATP:thymidine 5'-phosphotransferase, EC 2.7.1.21
   ATP + Thymidine ⇌ ADP + H+ + dTMP  (cytosol)
   Genes: 152331_._16_._peg_._40

12. ATP:dTMP phosphotransferase, EC 2.7.4.12, 2.7.4.13, 2.7.4.9
   ATP + H+ + dTMP ⇌ ADP + dTDP  (cytosol)
   Genes: 152331_._16_._peg_._1934

13. (S)-Dihydroorotate amidohydrolase, EC 3.5.2.3
   H2O + S-Dihydroorotate ⇌ H+ + N-Carbamoyl-L-aspartate  (cytosol)
   Genes: 152331_._16_._peg_._672

14. ITP:cytidine 5'-phosphotransferase, EC 2.7.1.48
   ITP + Cytidine ⇌ CMP + H+ + IDP  (cytosol)
   Genes: 152331_._16_._peg_._2340

15. ITP:uridine 5'-phosphotransferase, EC 2.7.1.48
   ITP + Uridine ⇌ H+ + IDP + UMP  (cytosol)
   Genes: 152331_._16_._peg_._2205

16. GTP:uridine 5'-phosphotransferase, EC 2.7.1.48
   GTP + Uridine ⇌ GDP + H+ + UMP  (cytosol)
   Genes: 152331_._16_._peg_._2205

17. ATP:UMP phosphotransferase, EC 2.7.4.14, 2.7.4.22, 2.7.4.4
   ATP + H+ + UMP ⇌ ADP + UDP  (cytosol)
   Genes: 152331_._16_._peg_._1662 or 152331_._16_._peg_._2243

18. ATP:uridine 5'-phosphotransferase, EC 2.7.1.48
   ATP + Uridine ⇌ ADP + H+ + UMP  (cytosol)
   Genes: 152331_._16_._peg_._2205

19. GTP:cytidine 5'-phosphotransferase, EC 2.7.1.-, 2.7.1.48
   GTP + Cytidine ⇌ GDP + CMP + H+  (cytosol)
   Genes: 152331_._16_._peg_._2205

20. UTP:L-glutamine amido-ligase (ADP-forming), EC 6.3.4.2
   H2O + ATP + L-Glutamine + UTP → ADP + Phosphate + L-Glutamate + CTP + 2 H+  (cytosol)
   Genes: 152331_._16_._peg_._1786 or 152331_._16_._peg_._137

21. UTP:ammonia ligase(ADP-forming), EC 6.3.4.2
   ATP + NH3 + UTP ⇌ ADP + Phosphate + CTP + 2 H+  (cytosol)
   Genes: 152331_._16_._peg_._1786 or 152331_._16_._peg_._137

22. 5-Methylcytosine aminohydrolase, EC 3.5.4.1
   H2O + H+ + 5-Methylcytosine → NH3 + Thymine  (cytosol)
   Genes: 152331_._16_._peg_._1322

23. hydrogen-carbonate:L-glutamine amido-ligase (ADP-forming, carbamate-phosphorylating), EC 6.3.5.5
   H2O + 2 ATP + L-Glutamine + H2CO3 → 2 ADP + Phosphate + L-Glutamate + 2 H+ + Carbamoylphosphate  (cytosol)
   Genes: (152331_._16_._peg_._2294 or 152331_._16_._peg_._675) and (152331_._16_._peg_._2295 or 152331_._16_._peg_._674)

24. Carbamoyl-phosphate:L-aspartate carbamoyltransferase, EC 2.1.3.2
   L-Aspartate + Carbamoylphosphate → Phosphate + H+ + N-Carbamoyl-L-aspartate  (cytosol)
   Genes: 152331_._16_._peg_._673

25. ATP:cytidine 5'-phosphotransferase, EC 2.7.1.-, 2.7.1.213, 2.7.1.48
   ATP + Cytidine ⇌ ADP + CMP + H+  (cytosol)
   Genes: 152331_._16_._peg_._2205

26. UTP:cytidine 5'-phosphotransferase, EC 2.7.1.48
   UTP + Cytidine ⇌ UDP + CMP + H+  (cytosol)
   Genes: 152331_._16_._peg_._2205

27. Deoxycytidine aminohydrolase, EC 3.5.4.14, 3.5.4.5
   H2O + H+ + Deoxycytidine → NH3 + Deoxyuridine  (cytosol)
   Genes: 152331_._16_._peg_._2235

28. deoxyuridine:orthophosphate 2-deoxy-D-ribosyltransferase, EC 2.4.2.1, 2.4.2.23, 2.4.2.3
   Phosphate + Deoxyuridine ⇌ Uracil + deoxyribose-1-phosphate  (cytosol)
   Genes: 152331_._16_._peg_._1693 or 152331_._16_._peg_._1695

29. uracil hydro-lyase (adding D-ribose 5-phosphate;pseudouridine-5'-phosphate-forming), EC 3.2.-.-, 4.2.1.70
   Uracil + ribose-5-phosphate → H2O + Pseudouridine 5'-phosphate  (cytosol)
   Genes: (152331_._16_._peg_._1214 or 152331_._16_._peg_._2297) and 152331_._16_._peg_._2345

30. UMP:diphosphate phospho-alpha-D-ribosyltransferase, EC 2.4.2.9
   Uracil + PRPP → PPi + H+ + UMP  (cytosol)
   Genes: 152331_._16_._peg_._2296 and 152331_._16_._peg_._35

31. Uridine:phosphate alpha-D-ribosyltransferase, EC 2.4.2.2, 2.4.2.3
   Phosphate + Uridine ⇌ Uracil + Ribose 1-phosphate  (cytosol)
   Genes: 152331_._16_._peg_._1695

32. Cytidine:orthophosphate alpha-D-ribosyltransferase, EC 2.4.2.2
   Phosphate + Cytidine ⇌ Cytosine + Ribose 1-phosphate  (cytosol)
   Genes: 152331_._16_._peg_._1695

33. Cytosine aminohydrolase, EC 3.5.4.1
   H2O + H+ + Cytosine → NH3 + Uracil  (cytosol)
   Genes: 152331_._16_._peg_._1322

34. (S)-dihydroorotate:fumarate oxidoreductase, EC 1.3.3.1, 1.3.98.1
   O2 + S-Dihydroorotate → H2O2 + Orotate  (cytosol)
   Genes: 152331_._16_._peg_._542

35. Orotidine-5'-phosphate:diphosphate phospho-alpha-D-ribosyl-transferase, EC 2.4.2.10
   PRPP + Orotate → PPi + H+ + Orotidylic acid  (cytosol)
   Genes: 152331_._16_._peg_._543 or 152331_._16_._peg_._553

36. orotidine-5'-phosphate carboxy-lyase (UMP-forming), EC 4.1.1.23
   H+ + Orotidylic acid → CO2 + UMP  (cytosol)
   Genes: 152331_._16_._peg_._544

37. Cytidine aminohydrolase, EC 3.5.4.5
   H2O + H+ + Cytidine → NH3 + Uridine  (cytosol)
   Genes: 152331_._16_._peg_._2235

38. dUTP nucleotidohydrolase, EC 3.6.1.19, 3.6.1.23
   H2O + dUTP → PPi + 2 H+ + dUMP  (cytosol)
   Genes: 152331_._16_._peg_._1903 or 152331_._16_._peg_._1041

Genes: 152331_._16_._peg_._2340, 152331_._16_._peg_._544, 152331_._16_._peg_._1322, 152331_._16_._peg_._149, 152331_._16_._peg_._543, 152331_._16_._peg_._553, 152331_._16_._peg_._672, 152331_._16_._peg_._2205, 152331_._16_._peg_._40, 152331_._16_._peg_._1214, 152331_._16_._peg_._2297, 152331_._16_._peg_._2345, 152331_._16_._peg_._2296, 152331_._16_._peg_._35, 152331_._16_._peg_._1786, 152331_._16_._peg_._137, 152331_._16_._peg_._673, 152331_._16_._peg_._2294, 152331_._16_._peg_._675, 152331_._16_._peg_._2295, 152331_._16_._peg_._674, 152331_._16_._peg_._1695, 152331_._16_._peg_._2243, 152331_._16_._peg_._2235, 152331_._16_._peg_._542, 152331_._16_._peg_._1192, 152331_._16_._peg_._1925, 152331_._16_._peg_._1926, 152331_._16_._peg_._1662, 152331_._16_._peg_._1693, 152331_._16_._peg_._1903, 152331_._16_._peg_._1041, 152331_._16_._peg_._1934, 152331_._16_._peg_._1974, 152331_._16_._peg_._434, 152331_._16_._peg_._2332